Vitamin B12 metabolism in an organism or community that the file does not name
Subsystem of Clostridium_sp_L2_50_kbase_refined (hzauzqy/Exogenous-Nutrients), a genome-scale metabolic model of an organism or community that the file does not name. It holds 7 reactions and 2 genes.

reaction | equation | compartment | EC | gene rule | PMID
CBIAT: Cobinamide adenyltransferase | ATP + Cobinamide + H+ <=> Adenosyl cobinamide + triphosphate(5-) | cytosol | 2.5.1.17 | - | -
ADOCBIK: Adenosyl cobinamide kinase | Adenosyl cobinamide + ATP => Adenosyl cobinamide phosphate + ADP + H+ | cytosol | 2.7.1.156 | - | -
ACBIPGT: Adenosyl cobinamide phosphate guanyltransferase | Adenosyl cobinamide phosphate + GTP + H+ => Adenosine-GDP-cobinamide + Diphosphate | cytosol | 2.7.7.62 | - | -
ADOCBLS: Adenosylcobalamin 5-phosphate synthase | Adenosine-GDP-cobinamide + N1-(alpha-D-ribosyl)-5,6-dimethylbenzimidazole => Adenosylcobalamin + GMP + H+ | cytosol | 2.7.8.26 | - | -
RZ5PP: alpha-ribazole 5-phosphate phosphatase | N1-(5-Phospho-alpha-D-ribosyl)-5,6-dimethylbenzimidazole + H2O => phosphate + N1-(alpha-D-ribosyl)-5,6-dimethylbenzimidazole | cytosol | 3.1.3.73 | - | -
SHCHD2: sirohydrochlorin dehydrogenase (NAD) | dihydrosirohydrochlorin + NAD+ => H+ + NADH + sirohydrochlorin | cytosol | 1.3.1.76 | Clostridium_sp._L2-50.fna_assembly.RAST.CDS.2057 | -
THRPD: threonine-phosphate decarboxylase | H+ + L-Threonine O-3-phosphate => D-1-Aminopropan-2-ol O-phosphate + CO2 | cytosol | - | Clostridium_sp._L2-50.fna_assembly.RAST.CDS.1072 | -